AGORA2 Escherichia coli MP021017 6: N-glycan degradation
Organism: Escherichia coli MP021017 6
7 reactions and 6 genes.

1. CMP-N-acetylneuraminate:alpha-N-acetylneuraminyl-2,3-beta-D-galactoside alpha-2,8-N-acetylneuraminyltransferase (ANANBGANANT)
   CMP-N-acetyl-beta-neuraminate(2-) + alpha-N-acetylneuraminosyl-(2->3)-beta-D-galactosyl-(1->4)-beta-D-glucosylceramide(1-) <-> CMP + GD3 + H+  (cytosol)
   Genes: ECMP0210176_RS02325

2. CMP-N-acetylneuraminate:alpha-N-acetylneuraminyl-2,3-beta-D-galactoside alpha-2,8-N-acetylneuraminyltransferase (ANANGAANT)
   alpha-N-Acetylneuraminyl-2,3-beta-D-galactosyl-R + CMP-N-acetyl-beta-neuraminate(2-) <-> alpha-N-Acetylneuraminyl-2,8-alpha-N-acetylneuraminyl-2,3-beta-D- galactosyl-R + CMP + H+  (cytosol)
   Genes: ECMP0210176_RS02325

3. Acylneuraminyl hydrolase (ANH)
   N-acetylneuraminate + GT1b <-> GQ1 + H2O  (cytosol)
   Genes: WP_001686558.1

4. Acylneuraminyl hydrolase (ANMNLH)
   N-acetylneuraminate + D-galactosyl-N-acylsphingosine + H+ <-> N-Acetylneuraminyl-Galactosylceramide + H2O  (cytosol)
   Genes: WP_001686558.1

5. beta-L-galactose-1-phosphate phosphohydrolase (BGALPPH)
   D-galactopyranose 1-phosphate + H2O <-> L-Galactose + phosphate  (cytosol)
   Genes: WP_001301338.1

6. D-Galactosyl-N-acetyl-D-galactosaminyl-(N-acetylneuraminyl)-D- galactosyl-D-glucosylceramide galactohydrolase (GAGDGGCGH)
   ganglioside GM1 + H2O <-> N-Acetyl-D-galactosaminyl-1,4-beta-N-acetylneuraminyl-2,3-alpha-D- galactosyl-1,4-beta-D-glucosylceramide + D-Galactose  (cytosol)
   Genes: ECMP0210176_RS01960

7. UDP-alpha-D-galactose:D-galactosyl-(1->4)-beta-D-glucosyl-R 3-beta-galactosyltransferase (GALGGT)
   D-Galactosyl-1,4-beta-D-glucosyl-R + UDP-D-galactose(2-) <-> D-Galactosyl-1,3-beta-D-galactosyl-1,4-beta-D-glucosyl-R + H+ + UDP  (cytosol)
   Genes: ECMP0210176_RS01430 or WP_001686107.1

Genes: ECMP0210176_RS02325, WP_001686558.1, WP_001301338.1, ECMP0210176_RS01960, ECMP0210176_RS01430, WP_001686107.1